G_Glycerophospholipid metabolism in an organism or community that the file does not name
Subsystem of nies144 (asaldivar93/haematococcus_lacustris), a genome-scale metabolic model of an organism or community that the file does not name. It holds 56 reactions and 6 genes.

1. 1-acylglycerophosphoethanolamine O-acyltransferase (18:0/18:1(9Z))
   1-Acyl-sn-glycero-3-phosphoethanolamine (18:0) + (9Z)-octadecenoyl-coa => CoA + phosphatidylethanolamine (18:0/18:1(9Z))  (cytoplasm)
   Genes: GFH11347.1
   MetaNetX MNXR142612

2. 1-acylglycerophosphoethanolamine O-acyltransferase (18:0/18:2(9Z,12Z))
   1-Acyl-sn-glycero-3-phosphoethanolamine (18:0) + linoleic coenzyme A => CoA + phosphatidylethanolamine (18:0/18:2(9Z,12Z))  (cytoplasm)
   Genes: GFH11347.1
   MetaNetX MNXR142613

3. 1-acylglycerophosphoethanolamine O-acyltransferase (18:0/18:3(5Z,12Z,15Z))
   1-Acyl-sn-glycero-3-phosphoethanolamine (18:0) + pinolenyl-coa => CoA + phosphatidylethanolamine (18:0/18:3(5Z,9Z,12Z))  (cytoplasm)
   Genes: GFH11347.1
   MetaNetX MNXR142614

4. 1-acylglycerophosphoethanolamine O-acyltransferase (18:0/18:4(5Z,9Z,12Z,15Z))
   1-Acyl-sn-glycero-3-phosphoethanolamine (18:0) + coniferonyl-coa => CoA + phosphatidylethanolamine (18:0/18:4(5Z,9Z,12Z,15Z))  (cytoplasm)
   Genes: GFH11347.1
   MetaNetX MNXR142615

5. 1-acylglycerophosphoethanolamine O-acyltransferase (18:1(11Z)/18:1(9Z))
   1-Acyl-sn-glycero-3-phosphoethanolamine (18:1(11Z)) + (9Z)-octadecenoyl-coa => CoA + phosphatidylethanolamine (18:1(11Z)/18:1(9Z))  (cytoplasm)
   Genes: GFH11347.1
   MetaNetX MNXR94701

6. 1-acylglycerophosphoethanolamine O-acyltransferase (18:1(11Z)/18:2(9Z,12Z))
   1-Acyl-sn-glycero-3-phosphoethanolamine (18:1(11Z)) + linoleic coenzyme A => CoA + phosphatidylethanolamine (18:1(11Z)/18:2(9Z,12Z))  (cytoplasm)
   Genes: GFH11347.1
   MetaNetX MNXR94702

7. 1-acylglycerophosphoethanolamine O-acyltransferase (18:1(11Z)/18:3(5Z,12Z,15Z))
   1-Acyl-sn-glycero-3-phosphoethanolamine (18:1(11Z)) + pinolenyl-coa => CoA + phosphatidylethanolamine (18:1(11Z)/18:3(5Z,9Z,12Z))  (cytoplasm)
   Genes: GFH11347.1
   MetaNetX MNXR94703

8. 1-acylglycerophosphoethanolamine O-acyltransferase (18:1(11Z)/18:4(5Z,9Z,12Z,15Z))
   1-Acyl-sn-glycero-3-phosphoethanolamine (18:1(11Z)) + coniferonyl-coa => CoA + phosphatidylethanolamine (18:1(11Z)/18:4(5Z,9Z,12Z,15Z))  (cytoplasm)
   Genes: GFH11347.1
   MetaNetX MNXR94704

9. 1-acylglycerophosphoethanolamine O-acyltransferase (18:1(9Z)/18:1(9Z))
   1-Acyl-sn-glycero-3-phosphoethanolamine (18:1(9Z)) + (9Z)-octadecenoyl-coa => CoA + phosphatidylethanolamine (18:1(9Z)/18:1(9Z))  (cytoplasm)
   Genes: GFH11347.1
   MetaNetX MNXR94705

10. 1-acylglycerophosphoethanolamine O-acyltransferase (18:1(9Z)/18:2(9Z,12Z))
   1-Acyl-sn-glycero-3-phosphoethanolamine (18:1(9Z)) + linoleic coenzyme A => CoA + phosphatidylethanolamine (18:1(9Z)/18:2(9Z,12Z))  (cytoplasm)
   Genes: GFH11347.1
   MetaNetX MNXR94706

11. 1-acylglycerophosphoethanolamine O-acyltransferase (18:1(9Z)/18:3(5Z,12Z,15Z))
   1-Acyl-sn-glycero-3-phosphoethanolamine (18:1(9Z)) + pinolenyl-coa => CoA + phosphatidylethanolamine (18:1(9Z)/18:3(5Z,9Z,12Z))  (cytoplasm)
   Genes: GFH11347.1
   MetaNetX MNXR94707

12. 1-acylglycerophosphoethanolamine O-acyltransferase (18:1(9Z)/18:4(5Z,9Z,12Z,15Z))
   1-Acyl-sn-glycero-3-phosphoethanolamine (18:1(9Z)) + coniferonyl-coa => CoA + phosphatidylethanolamine (18:1(9Z)/18:4(5Z,9Z,12Z,15Z))  (cytoplasm)
   Genes: GFH11347.1
   MetaNetX MNXR94708

13. 1-acylglycerophosphoethanolamine O-acyltransferase (18:2(9Z,12Z)/18:3(5Z,12Z,15Z))
   1-Acyl-sn-glycero-3-phosphoethanolamine (18:2(9Z,12Z)) + pinolenyl-coa => CoA + phosphatidylethanolamine (18:2(9Z,12Z)/18:3(5Z,9Z,12Z))  (cytoplasm)
   Genes: GFH11347.1
   MetaNetX MNXR94709

14. glycerol-3-phosphate dehydrogenase (NAD), EC 1.1.1.8, 1.1.1.94
   Dihydroxyacetone phosphate + H+ + NADH <=> Glycerol 3-phosphate + NAD+  (chloroplast)
   Genes: GFH10657.1
   Rhea 11092; MetaNetX MNXR99876

15. phosphatidylglycerolphosphate synthase (18:1(11Z)/16:0), chloroplast
   CDP-1-(9Z)-octadecenoyl,2-hexadecanoyl-sn-glycerol + Glycerol 3-phosphate => CMP + Phosphatidylglycerophosphate (1-(11Z)-octadecenoyl,2-hexadecanoyl, 18:1(11Z)/16:0)  (chloroplast)
   MetaNetX MNXR102586

16. phosphatidylglycerolphosphate synthase (18:1(9Z)/16:0), chloroplast
   CDP-1-(11Z)-octadecenoyl,2-hexadecanoyl-sn-glycerol + Glycerol 3-phosphate => CMP + Phosphatidylglycerophosphate (1-(9Z)-octadecenoyl,2-hexadecanoyl, 18:1(9Z)/16:0)  (chloroplast)
   MetaNetX MNXR102587

17. lysophospholipase (18:0)
   1-Acyl-sn-glycero-3-phosphoethanolamine (18:0) + H2O => sn-Glycero-3-phosphoethanolamine + H+ + octadecanoate (n-C18:0)  (cytoplasm)
   Genes: GFH31164.1
   MetaNetX MNXR143196

18. glycerophosphodiester phosphodiesterase, EC 3.1.4.2, 3.1.4.46
   sn-Glycero-3-phosphoethanolamine + H2O => Ethanolamine + Glycerol 3-phosphate + H+  (cytoplasm)
   Genes: GFH14789.1
   Rhea 29319; MetaNetX MNXR100411

19. ethanolamine kinase, EC 2.7.1.82
   ATP + Ethanolamine => ADP + Ethanolamine phosphate + H+  (cytoplasm)
   Rhea 13069; MetaNetX MNXR97969

20. phosphatidylglycerolphosphate synthase (18:1(11Z)/16:0)
   CDP-1-(9Z)-octadecenoyl,2-hexadecanoyl-sn-glycerol + Glycerol 3-phosphate => CMP + Phosphatidylglycerophosphate (1-(11Z)-octadecenoyl,2-hexadecanoyl, 18:1(11Z)/16:0)  (cytoplasm)
   MetaNetX MNXR102586

21. phosphatidylglycerolphosphate synthase (18:1(9Z)/16:0)
   CDP-1-(11Z)-octadecenoyl,2-hexadecanoyl-sn-glycerol + Glycerol 3-phosphate => CMP + Phosphatidylglycerophosphate (1-(9Z)-octadecenoyl,2-hexadecanoyl, 18:1(9Z)/16:0)  (cytoplasm)
   MetaNetX MNXR102587

22. lysophospholipase (18:1(11Z))
   1-Acyl-sn-glycero-3-phosphoethanolamine (18:1(11Z)) + H2O => sn-Glycero-3-phosphoethanolamine + H+ + octadecenoate (18:1(11Z))  (cytoplasm)
   Genes: GFH31164.1
   MetaNetX MNXR101197

23. lysophospholipase (18:1(9Z))
   1-Acyl-sn-glycero-3-phosphoethanolamine (18:1(9Z)) + H2O => sn-Glycero-3-phosphoethanolamine + H+ + octadecenoate (18:1(9Z))  (cytoplasm)
   Genes: GFH31164.1
   MetaNetX MNXR101198

24. lysophospholipase (18:2(9Z,12Z))
   1-Acyl-sn-glycero-3-phosphoethanolamine (18:2(9Z,12Z)) + H2O => sn-Glycero-3-phosphoethanolamine + H+ + linoleic acid (all cis C18:2) n-6  (cytoplasm)
   Genes: GFH31164.1
   MetaNetX MNXR101199

25. phosphatidylglycerol palmitate-delta3t-desaturase (18:1(11Z)/16:1(3E))
   2 Reduced ferredoxin + 2 H+ + O2 + Phosphatidylglycerol (1-(11Z)-octadecenoyl,2-hexadecanoyl, 18:1(11Z)/16:0) => 2 Oxidized ferredoxin + 2 H2O + Phosphatidylglycerol (1-(11Z)-octadecenoyl,2-(3E)-hexadecenoyl, 18:1(11Z)/16:1(3E))  (chloroplast)
   MetaNetX MNXR102529

26. phosphatidylglycerol palmitate-delta3t-desaturase (18:1(9Z)/16:1(3E))
   2 Reduced ferredoxin + 2 H+ + O2 + Phosphatidylglycerol (1-(9Z)-octadecenoyl,2-hexadecanoyl, 18:1(9Z)/16:0) => 2 Oxidized ferredoxin + 2 H2O + Phosphatidylglycerol (1-(9Z)-octadecenoyl,2-(3E)-hexadecenoyl, 18:1(9Z)/16:1(3E))  (chloroplast)
   MetaNetX MNXR102530

27. omega-6 desaturase (18:2(9Z,12Z)/16:0) (PG)
   2 Reduced ferredoxin + 2 H+ + O2 + Phosphatidylglycerol (1-(9Z)-octadecenoyl,2-hexadecanoyl, 18:1(9Z)/16:0) => 2 Oxidized ferredoxin + 2 H2O + Phosphatidylglycerol (1-(9Z,12Z)-octadecadienoyl,2-hexadecanoyl, 18:2(9Z,12Z)/16:0)  (chloroplast)
   Genes: GFH14871.1
   MetaNetX MNXR102609

28. phosphatidylglycerol palmitate-delta3t-desaturase (18:2(9Z,12Z)/16:1(3E))
   2 Reduced ferredoxin + 4 H+ + O2 + Phosphatidylglycerol (1-(9Z,12Z)-octadecadienoyl,2-hexadecanoyl, 18:2(9Z,12Z)/16:0) => 2 Oxidized ferredoxin + 2 H2O + Phosphatidylglycerol (1-(9Z,12Z)-octadecadienoyl,2-(3E)-hexadecenoyl, 18:2(9Z,12Z)/16:1(3E))  (chloroplast)
   MetaNetX MNXR102531

29. omega-3 desaturase (18:3(9Z,12Z,15Z)/16:0) (PG)
   2 Reduced ferredoxin + 2 H+ + O2 + Phosphatidylglycerol (1-(9Z,12Z)-octadecadienoyl,2-hexadecanoyl, 18:2(9Z,12Z)/16:0) => 2 Oxidized ferredoxin + 2 H2O + Phosphatidylglycerol (1-(9Z,12Z,15Z)-octadecatrienoyl,2-hexadecanoyl, 18:3(9Z,12Z,15Z)/16:0)  (chloroplast)
   Genes: GFH14871.1
   MetaNetX MNXR102608

30. phosphatidylglycerol palmitate-delta3t-desaturase (18:3(9Z,12Z,15Z)/16:1(3E))
   2 Reduced ferredoxin + 6 H+ + O2 + Phosphatidylglycerol (1-(9Z,12Z,15Z)-octadecatrienoyl,2-hexadecanoyl, 18:3(9Z,12Z,15Z)/16:0) => 2 Oxidized ferredoxin + 2 H2O + Phosphatidylglycerol (1-(9Z,12Z,15Z)-octadecatrienoyl,2-(3E)-hexadecenoyl, 18:3(9Z,12Z,15Z)/16:1(3E))  (chloroplast)
   MetaNetX MNXR102532

31. serine decarboxylase, EC 4.1.1
   H+ + L-Serine => CO2 + Ethanolamine  (cytoplasm)
   Genes: GFH25205.1
   Rhea 45824; MetaNetX MNXR104335

32. phosphatidyl-N-methylethanolamine N-methyltransferase (18:0/18:1(9z))
   S-Adenosyl-L-methionine + 1-Phosphatidyl-N-methylethanolamine (18:0/18:1(9Z)) => S-Adenosyl-L-homocysteine + H+ + Phosphatidyl-N-dimethylethanolamine (18:0/18:1(9Z))  (cytoplasm)

33. phosphatidyl-N-dimethylethanolamine N-methyltransferase (18:0/18:1(9z))
   S-Adenosyl-L-methionine + Phosphatidyl-N-dimethylethanolamine (18:0/18:1(9Z)) => S-Adenosyl-L-homocysteine + H+ + Phosphatidylcholine (18:0/18:1(9Z))  (cytoplasm)

34. phosphatidyl-N-methylethanolamine N-methyltransferase (18:0/18:2(9z,12z))
   S-Adenosyl-L-methionine + 1-Phosphatidyl-N-methylethanolamine (18:0/18:2(9Z,12Z)) => S-Adenosyl-L-homocysteine + H+ + Phosphatidyl-N-dimethylethanolamine (18:0/18:2(9Z,12Z))  (cytoplasm)

35. phosphatidyl-N-dimethylethanolamine N-methyltransferase (18:0/18:2(9z,12z))
   S-Adenosyl-L-methionine + Phosphatidyl-N-dimethylethanolamine (18:0/18:2(9Z,12Z)) => S-Adenosyl-L-homocysteine + H+ + Phosphatidylcholine (18:0/18:2(9Z,12Z))  (cytoplasm)

36. phosphatidyl-N-methylethanolamine N-methyltransferase (18:0/18:3(5z,12z,15z))
   S-Adenosyl-L-methionine + 1-Phosphatidyl-N-methylethanolamine (18:0/18:3(5Z,9Z,12Z)) => S-Adenosyl-L-homocysteine + H+ + Phosphatidyl-N-dimethylethanolamine (18:0/18:3(5Z,9Z,12Z))  (cytoplasm)

37. phosphatidyl-N-dimethylethanolamine N-methyltransferase (18:0/18:3(5z,12z,15z))
   S-Adenosyl-L-methionine + Phosphatidyl-N-dimethylethanolamine (18:0/18:3(5Z,9Z,12Z)) => S-Adenosyl-L-homocysteine + H+ + Phosphatidylcholine (18:0/18:3(5Z,9Z,12Z))  (cytoplasm)

38. phosphatidyl-N-methylethanolamine N-methyltransferase (18:0/18:4(5z,9z,12z,15z))
   S-Adenosyl-L-methionine + 1-Phosphatidyl-N-methylethanolamine (18:0/18:4(5Z,9Z,12Z,15Z)) => S-Adenosyl-L-homocysteine + H+ + Phosphatidyl-N-dimethylethanolamine (18:0/18:4(5Z,9Z,12Z,15Z))  (cytoplasm)

39. phosphatidyl-N-dimethylethanolamine N-methyltransferase (18:0/18:4(5z,9z,12z,15z))
   S-Adenosyl-L-methionine + Phosphatidyl-N-dimethylethanolamine (18:0/18:4(5Z,9Z,12Z,15Z)) => S-Adenosyl-L-homocysteine + H+ + Phosphatidylcholine (18:0/18:4(5Z,9Z,12Z,15Z))  (cytoplasm)

40. phosphatidyl-N-methylethanolamine N-methyltransferase (18:1(11z)/18:1(9z))
   S-Adenosyl-L-methionine + 1-Phosphatidyl-N-methylethanolamine (18:1(11Z)/18:1(9Z)) => S-Adenosyl-L-homocysteine + H+ + Phosphatidyl-N-dimethylethanolamine (18:1(11Z)/18:1(9Z))  (cytoplasm)

41. phosphatidyl-N-dimethylethanolamine N-methyltransferase (18:1(11z)/18:1(9z))
   S-Adenosyl-L-methionine + Phosphatidyl-N-dimethylethanolamine (18:1(11Z)/18:1(9Z)) => S-Adenosyl-L-homocysteine + H+ + Phosphatidylcholine (18:1(11Z)/18:1(9Z))  (cytoplasm)

42. phosphatidyl-N-methylethanolamine N-methyltransferase (18:1(11z)/18:2(9z,12z))
   S-Adenosyl-L-methionine + 1-Phosphatidyl-N-methylethanolamine (18:1(11Z)/18:2(9Z,12Z)) => S-Adenosyl-L-homocysteine + H+ + Phosphatidyl-N-dimethylethanolamine (18:1(11Z)/18:2(9Z,12Z))  (cytoplasm)

43. phosphatidyl-N-dimethylethanolamine N-methyltransferase (18:1(11z)/18:2(9z,12z))
   S-Adenosyl-L-methionine + Phosphatidyl-N-dimethylethanolamine (18:1(11Z)/18:2(9Z,12Z)) => S-Adenosyl-L-homocysteine + H+ + Phosphatidylcholine (18:1(11Z)/18:2(9Z,12Z))  (cytoplasm)

44. phosphatidyl-N-methylethanolamine N-methyltransferase (18:1(11z)/18:3(5z,12z,15z))
   S-Adenosyl-L-methionine + 1-Phosphatidyl-N-methylethanolamine (18:1(11Z)/18:3(5Z,9Z,12Z)) => S-Adenosyl-L-homocysteine + H+ + Phosphatidyl-N-dimethylethanolamine (18:1(11Z)/18:3(5Z,9Z,12Z))  (cytoplasm)

45. phosphatidyl-N-dimethylethanolamine N-methyltransferase (18:1(11z)/18:3(5z,12z,15z))
   S-Adenosyl-L-methionine + Phosphatidyl-N-dimethylethanolamine (18:1(11Z)/18:3(5Z,9Z,12Z)) => S-Adenosyl-L-homocysteine + H+ + Phosphatidylcholine (18:1(11Z)/18:3(5Z,9Z,12Z))  (cytoplasm)

46. phosphatidyl-N-methylethanolamine N-methyltransferase (18:1(11z)/18:4(5z,9z,12z,15z))
   S-Adenosyl-L-methionine + 1-Phosphatidyl-N-methylethanolamine (18:1(11Z)/18:4(5Z,9Z,12Z,15Z)) => S-Adenosyl-L-homocysteine + H+ + Phosphatidyl-N-dimethylethanolamine (18:1(11Z)/18:4(5Z,9Z,12Z,15Z))  (cytoplasm)

47. phosphatidyl-N-dimethylethanolamine N-methyltransferase (18:1(11z)/18:4(5z,9z,12z,15z))
   S-Adenosyl-L-methionine + Phosphatidyl-N-dimethylethanolamine (18:1(11Z)/18:4(5Z,9Z,12Z,15Z)) => S-Adenosyl-L-homocysteine + H+ + Phosphatidylcholine (18:1(11Z)/18:4(5Z,9Z,12Z,15Z))  (cytoplasm)

48. phosphatidyl-N-methylethanolamine N-methyltransferase (18:1(9z)/18:1(9z))
   S-Adenosyl-L-methionine + 1-Phosphatidyl-N-methylethanolamine (18:1(9Z)/18:1(9Z)) => S-Adenosyl-L-homocysteine + H+ + Phosphatidyl-N-dimethylethanolamine (18:1(9Z)/18:1(9Z))  (cytoplasm)

49. phosphatidyl-N-dimethylethanolamine N-methyltransferase (18:1(9z)/18:1(9z))
   S-Adenosyl-L-methionine + Phosphatidyl-N-dimethylethanolamine (18:1(9Z)/18:1(9Z)) => S-Adenosyl-L-homocysteine + H+ + Phosphatidylcholine (18:1(9Z)/18:1(9Z))  (cytoplasm)

50. phosphatidyl-N-methylethanolamine N-methyltransferase (18:1(9z)/18:2(9z,12z))
   S-Adenosyl-L-methionine + 1-Phosphatidyl-N-methylethanolamine (18:1(9Z)/18:2(9Z,12Z)) => S-Adenosyl-L-homocysteine + H+ + Phosphatidyl-N-dimethylethanolamine (18:1(9Z)/18:2(9Z,12Z))  (cytoplasm)

51. phosphatidyl-N-dimethylethanolamine N-methyltransferase (18:1(9z)/18:2(9z,12z))
   S-Adenosyl-L-methionine + Phosphatidyl-N-dimethylethanolamine (18:1(9Z)/18:2(9Z,12Z)) => S-Adenosyl-L-homocysteine + H+ + Phosphatidylcholine (18:1(9Z)/18:2(9Z,12Z))  (cytoplasm)

52. phosphatidyl-N-methylethanolamine N-methyltransferase (18:1(9z)/18:3(5z,12z,15z))
   S-Adenosyl-L-methionine + 1-Phosphatidyl-N-methylethanolamine (18:1(9Z)/18:3(5Z,9Z,12Z)) => S-Adenosyl-L-homocysteine + H+ + Phosphatidyl-N-dimethylethanolamine (18:1(9Z)/18:3(5Z,9Z,12Z))  (cytoplasm)

53. phosphatidyl-N-methylethanolamine N-methyltransferase (18:1(9z)/18:4(5z,9z,12z,15z))
   S-Adenosyl-L-methionine + 1-Phosphatidyl-N-methylethanolamine (18:1(9Z)/18:4(5Z,9Z,12Z,15Z)) => S-Adenosyl-L-homocysteine + H+ + Phosphatidyl-N-dimethylethanolamine (18:1(9Z)/18:4(5Z,9Z,12Z,15Z))  (cytoplasm)

54. phosphatidyl-N-dimethylethanolamine N-methyltransferase (18:1(9z)/18:4(5z,9z,12z,15z))
   S-Adenosyl-L-methionine + Phosphatidyl-N-dimethylethanolamine (18:1(9Z)/18:4(5Z,9Z,12Z,15Z)) => S-Adenosyl-L-homocysteine + H+ + Phosphatidylcholine (18:1(9Z)/18:4(5Z,9Z,12Z,15Z))  (cytoplasm)

55. phosphatidyl-N-methylethanolamine N-methyltransferase (18:2(9z,12z)/18:3(5z,12z,15z))
   S-Adenosyl-L-methionine + 1-Phosphatidyl-N-methylethanolamine (18:2(9Z,12Z)/18:3(5Z,9Z,12Z)) => S-Adenosyl-L-homocysteine + H+ + Phosphatidyl-N-dimethylethanolamine (18:2(9Z,12Z)/18:3(5Z,9Z,12Z))  (cytoplasm)

56. phosphatidyl-N-dimethylethanolamine N-methyltransferase (18:2(9z,12z)/18:3(5z,12z,15z))
   S-Adenosyl-L-methionine + Phosphatidyl-N-dimethylethanolamine (18:2(9Z,12Z)/18:3(5Z,9Z,12Z)) => S-Adenosyl-L-homocysteine + H+ + Phosphatidylcholine (18:2(9Z,12Z)/18:3(5Z,9Z,12Z))  (cytoplasm)

Genes: GFH11347.1, GFH10657.1, GFH14789.1, GFH31164.1, GFH14871.1, GFH25205.1